AGORA2 Lactobacillus helveticus DPC 4571, a genome-scale metabolic model of Lactobacillus helveticus DPC 4571: subsystems with one or two reactions
Reactions are grouped by the subsystem they have in other AGORA2 strains.

- 2-Hydroxymuconate ⇌ 4-Oxalocrotonate in the cytoplasm. 4-oxalocrotonate tautomerase (EC 5.3.2.6), encoded by 405566.17.peg.1528.
- 2-Carboxy-2,5-dihydro-5-oxofuran-2-acetate + H+ → 5-Oxo-4,5-dihydrofuran-2-acetate + CO2 in the cytoplasm. 4-carboxymuconolactone decarboxylase (EC 4.1.1.44), encoded by 405566.17.peg.526 or 405566.17.peg.525.
Subsystem: Benzoate degradation

- L-arabinitol + NADP+ ⇌ L-arabinose + H+ + NADPH in the cytoplasm. L-arabinitol:NADP oxidoreductase (EC 1.1.1.21), encoded by 405566.17.peg.1081 or 405566.17.peg.65.
- L-Ribulose 5-phosphate ⇌ L-Xylulose 5-phosphate in the cytoplasm. L-ribulose-5-phosphate 3-epimerase, encoded by 405566.6.1477_38.peg.
Subsystem: Pentose and glucuronate interconversions

- 2 Acetyl-CoA ⇌ Acetoacetyl-CoA + CoA in the cytoplasm. Acetyl Coenzyme A C-Acetyltransferase (EC 2.3.1.9), encoded by 405566.17.peg.700 or 405566.17.peg.700.
Subsystem: Tryptophan metabolism

- L-cysteinylglycine + H2O → L-cysteine + Glycine in the cytoplasm. Alanyl Aminopeptidase (Cys-Gly) (EC 3.4.11.1, 3.4.11.2, 3.4.11.23, 3.4.13.-, 3.4.13.18), encoded by 405566.17.peg.1518 or 405566.17.peg.693.
Subsystem: Glutathione metabolism

- ADP [cytoplasm] + 4 H+ [extracellular] + phosphate [cytoplasm] → ATP [cytoplasm] + H2O [cytoplasm] + 3 H+ [cytoplasm]. ATP synthase (four protons for one ATP) (EC 3.6.3.14), encoded by 405566.17.peg.854 and 405566.17.peg.856 and 405566.17.peg.855 and 405566.17.peg.859 and 405566.17.peg.858 and 405566.17.peg.857 and 405566.17.peg.853 and 405566.17.peg.860.
Subsystem: Respiration

- Biotinyl-5-AMP + Diphosphate → ATP + Biotin + H+ in the cytoplasm. biotin-[acetyl-CoA-carboxylase] ligase, irreversible (EC 6.2.1.11, 6.3.4.9, 6.3.4.10, 6.3.4.11, 6.3.4.15), encoded by 405566.17.peg.2059.
- Holocarboxylase (biotin covalent bound to Lys residue of apoC) + ATP + Bicarbonate → ADP + Carboxybiotin-carboxyl-carrier protein + H+ + phosphate in the cytoplasm. biotin-carboxyl-carrier-protein:carbon-dioxide ligase (ADP-forming), encoded by 405566.17.peg.2065 and 405566.17.peg.2063 and 405566.17.peg.2059 and 405566.17.peg.2059.
Subsystem: Biotin metabolism

- Benzamide + H2O → benzoate + Ammonium in the cytoplasm. Acylamide aminohydrolase (EC 3.5.1.4), encoded by 405566.17.peg.596.
Subsystem: Aminobenzoate degradation

- H2O + Lactulose → D-Fructose + D-Galactose in the cytoplasm. B-galactosidase (Lactulose), encoded by 405566.6.1633_13.peg or 405566.6.1634_14.peg.
Subsystem: Heparan sulfate degradation

- glucosyl-inner core oligosaccharide lipid A + UDPglucose → galactosyl-glucosyl-inner core oligosaccharide lipid A + H+ + UDP in the cytoplasm. galactosyltransferase I (LPS core synthesis) (EC 2.4.1.-), encoded by 405566.17.peg.1925.
Subsystem: Lipopolysaccharide biosynthesis

- D-Glutamate ⇌ L-glutamate in the cytoplasm. glutamate racemase (EC 5.1.1.3), encoded by 405566.6.465.peg.
- ATP + L-glutamate + Ammonium → ADP + L-glutamine + H+ + phosphate in the cytoplasm. Glutamine Synthetase (EC 6.3.1.2), encoded by 405566.6.1642_18.peg.
Subsystem: Glutamate metabolism

- L-Glutamyl-tRNA(Glu) + H+ + NADPH → L-Glutamate 1-semialdehyde + NADP+ + tRNA (Glu) in the cytoplasm. glutamyl-tRNA reductase (EC 1.2.1.70), no gene assigned.
- ATP + L-glutamate + tRNA (Glu) → AMP + L-Glutamyl-tRNA(Glu) + Diphosphate in the cytoplasm. Glutamyl-tRNA synthetase (EC 6.1.1.17), encoded by 405566.17.peg.390.
Subsystem: tRNA Charging

- glyoxylate + H+ + NADH → glycolate + NAD+ in the cytoplasm. Glycolate dehydrogenase (NAD) (EC 1.1.1.26), encoded by (405566.17.peg.1084 or 405566.17.peg.1086 or 405566.17.peg.1085 or 405566.17.peg.1087) and (405566.17.peg.1084 or 405566.17.peg.1086 or 405566.17.peg.1085 or 405566.17.peg.1087).
- glyoxylate + H+ + NADPH → glycolate + NADP+ in the cytoplasm. Glycolate Dehydrogenase (NADP) (EC 1.1.1.79), encoded by (405566.17.peg.1084 or 405566.17.peg.1086 or 405566.17.peg.1085 or 405566.17.peg.1087) and (405566.17.peg.1084 or 405566.17.peg.1086 or 405566.17.peg.1085 or 405566.17.peg.1087).
Subsystem: Glyoxylate and dicarboxylate metabolism

- GTP + H2O → 7,8-dihydroneopterin 3-triphosphate(4-) + Formate + H+ in the cytoplasm. GTP Cyclohydrolase I (EC 3.5.4.16), encoded by 405566.6.1266_1.peg.
Subsystem: Tetrahydrobiopterin metabolism

- CO2 + H2O ⇌ H+ + Bicarbonate in the cytoplasm. Carboxylic Acid Dissociation (EC 4.2.1.1), encoded by 405566.17.peg.2119.
Subsystem: Miscellaneous

- H2O + selenomethionine ⇌ 2-Oxobutanoate + Methaneselenol + Ammonium in the cytoplasm. Cystathionine Gamma-Lyase (EC 4.4.1.1), encoded by 405566.6.2017.peg.
Subsystem: Selenoamino acid metabolism

- H2O + Indole-3-acetamide → indole-3-acetate + Ammonium in the cytoplasm. iad[c] amidohydrolase (EC 3.5.1.4), encoded by 405566.17.peg.596.
Subsystem: Histidine metabolism

- H2O + Diphosphate → H+ + 2 phosphate in the cytoplasm. Inorganic Diphosphatase (EC 3.6.1.1), encoded by 405566.17.peg.1323.
Subsystem: Oxidative phosphorylation

- phosphate + Propanoyl-CoA → CoA + Propanoyl phosphate in the cytoplasm. Phosphate acetyltransferase (EC 2.3.1.8), encoded by 405566.17.peg.793.
- ADP + Propanoyl phosphate ⇌ ATP + Propionate in the cytoplasm. Propionate kinase (EC 2.7.2.1), encoded by 405566.17.peg.2112 or 405566.17.peg.2142 or 405566.17.peg.524 or 405566.17.peg.830 or 405566.17.peg.1250.
Subsystem: Propanoate metabolism

- H2O + NAD+ + Succinic semialdehyde ⇌ 2 H+ + NADH + Succinate in the cytoplasm. succinate-semialdehyde dehydrogenase (NAD), reversible (EC 1.2.1.16, 1.2.1.24), encoded by 405566.17.peg.1858.
- H2O + NADP+ + Succinic semialdehyde ⇌ 2 H+ + NADPH + Succinate in the cytoplasm. succinate-semialdehyde dehydrogenase (NADP), reversible (EC 1.2.1.16), encoded by 405566.17.peg.1858.
Subsystem: Butanoate metabolism

- Hydrogen peroxide + Reduced thioredoxin → 2 H2O + Oxidized thioredoxin in the cytoplasm. hydrogen peroxide reductase (thioredoxin) (EC 1.11.1.7), encoded by 405566.17.peg.467.
Subsystem: ROS detoxification

- H2O + Peptide-L-methionine + Oxidized thioredoxin ⇌ Peptide-L-methionine (R)-S-oxide + Reduced thioredoxin in the cytoplasm. Peptide-methionine thioredoxin-disulfide S-oxidoreductase, encoded by 405566.17.peg.1535.
Subsystem: Others

- H+ + NADPH + Oxidized thioredoxin ⇌ NADP+ + Reduced thioredoxin in the cytoplasm. Thioredoxin reductase (EC 1.8.1.9), encoded by 405566.17.peg.488 or 405566.17.peg.1831.
Subsystem: Sulfur metabolism

- 2-Oxoglutarate + L-tyrosine ⇌ 3-(4-hydroxyphenyl)pyruvate + L-glutamate in the cytoplasm. Tyrosine Transaminase (EC 2.6.1.1, 2.6.1.5, 2.6.1.57, 2.6.1.9), encoded by 405566.6.818_21.peg.
Subsystem: Tyrosine metabolism

- ATP + D-glycerate → 3-Phospho-D-glycerate + ADP + H+ in the cytoplasm. ATP:(R)-Glycerate 3-Phosphotransferase Ec:2.7.1.31, encoded by 405566.17.peg.808.
Subsystem: Unassigned